Valine, leucine, and isoleucine metabolism in Burkholderia gladioli
Subsystem of Burkholderia.gladioli_14_model (LanCong07/maize), a genome-scale metabolic model of Burkholderia gladioli. It holds 6 reactions and 2 genes.
The model file names no subsystems; reactions are grouped by the subsystem or pathway that their identifiers have in BiGG, VMH, KEGG or MetaCyc, so a group may be only a fragment of its pathway.

1. Leucine transaminase (LEUTA), EC 2.6.1.42, 2.6.1.6, 2.6.1.67
   2-Oxoglutarate + L-Leucine <=> 4-Methyl-2-oxopentanoate + L-Glutamate  (cytosol)

2. MB2CFO
   FAD + 2-methylbutanoyl-CoA => Trans-2-Methylbut-2-enoyl-CoA + FADH2 + 4 H+  (cytosol)
   Genes: bin3_fa_24

3. L-threonine deaminase (THRD_L), EC 4.3.1.19
   L-Threonine => 2-Oxobutanoate + Ammonium  (cytosol)
   Genes: bin3_fa_28

4. Isoleucine biosynthesi step i (ilvg)
   2-Oxobutanoate + Hydroxy ethyl Thiamin diphosphate => (S)-2-Aceto-2-hydroxybutanoate + Thiamine diphosphate  (cytosol)

5. Ketol-acid reductoisomerase (2-Acetolactate) (KARA2), EC 1.1.1.86
   (S)-2-Aceto-2-hydroxybutanoate + H+ + NADPH <=> (R)-2,3-Dihydroxy-3-methylpentanoate + NADP+  (cytosol)

6. Dihydroxy-acid dehydratase (2,3-dihydroxy-3-methylpentanoate) (DHAD2), EC 4.2.1.9
   (R)-2,3-Dihydroxy-3-methylpentanoate => (S)-3-Methyl-2-oxopentanoate + H2O  (cytosol)